ModelinRefCondition_dhap (SystemsBioinformatics/cbmpy): Starch and sucrose metabolism
Organism: an organism or community that the file does not name
3 reactions.
The model file names no subsystems; reactions are grouped by the subsystem or pathway that their identifiers have in BiGG, VMH, KEGG or MetaCyc, so a group may be only a fragment of its pathway.

- Glycerol 3-phosphate + ADPglucose → ADP + H+ + 2-(beta-D-Glucosyl)-sn-glycerol 3-phosphate in the cytosol. glucosylglycerol-phosphate synthase (EC 2.4.1.213), no gene assigned.
- H2O + 2-(beta-D-Glucosyl)-sn-glycerol 3-phosphate → Phosphate + 2-(beta-D-Glucosyl)-sn-glycerol in the cytosol. glucosylglycerol 3-phosphatase (EC 3.1.3.69), no gene assigned.
- H2O + Maltose → 2 D-Glucose in the cytosol. alpha-glucosidase (EC 3.2.1.20), no gene assigned.